Vitamin B12 metabolism in Staphylococcus aureus subsp aureus MSSA476
Subsystem of AGORA2 Staphylococcus aureus subsp aureus MSSA476, a genome-scale metabolic model of Staphylococcus aureus subsp aureus MSSA476, version 2.01. It holds 11 reactions and 3 genes.

reaction | equation | compartment | EC | gene rule | PMID
Cobinamide adenyltransferase | ATP + Cobinamide + H+ <-> Adenosyl cobinamide + triphosphate(5-) | cytosol | 2.5.1.17 | - | -
Adenosyl cobinamide kinase | Adenosyl cobinamide + ATP -> Adenosyl cobinamide phosphate + ADP + H+ | cytosol | 2.7.1.156 | - | -
Adenosyl cobinamide phosphate guanyltransferase | Adenosyl cobinamide phosphate + GTP + H+ -> Adenosine-GDP-cobinamide + Diphosphate | cytosol | 2.7.1.156 | - | -
Adenosylcobalamin 5-phosphate synthase | Adenosine-GDP-cobinamide + N1-(alpha-D-ribosyl)-5,6-dimethylbenzimidazole -> Adenosylcobalamin + GMP + H+ | cytosol | 3.1.3.73 | - | -
cob(I)alamin adenosyltransferase | ATP + Cob(I)alamin + H+ <-> Adenosylcobalamin + triphosphate(5-) | cytosol | 2.5.1.17 | - | -
Oxygen Independent coproporphyrinogen-III oxidase | 2 S-Adenosyl-L-methionine + Coproporphyrinogen III -> 2 CO2 + 2 5-Deoxyadenosine + 2 L-methionine + Protoporphyrinogen IX | cytosol | 1.3.99.22 | - | -
alpha-ribazole 5-phosphate phosphatase | N1-(5-Phospho-alpha-D-ribosyl)-5,6-dimethylbenzimidazole + H2O -> phosphate + N1-(alpha-D-ribosyl)-5,6-dimethylbenzimidazole | cytosol | 3.1.3.- | - | -
S adenosyl L methionine uroporphyrinogen III C methyltransferase | S-Adenosyl-L-methionine + Uroporphyrinogen III <-> S-Adenosyl-L-homocysteine + H+ + Precorrin 1 | cytosol | - | SAS_RS12425 | -
S adenosyl L methionine precorrin 1 C methyltransferase | S-Adenosyl-L-methionine + Precorrin 1 <-> S-Adenosyl-L-homocysteine + dihydrosirohydrochlorin | cytosol | - | SAS_RS12425 | -
sirohydrochlorin dehydrogenase (NAD) | dihydrosirohydrochlorin + NAD+ -> H+ + NADH + sirohydrochlorin | cytosol | 1.3.1.76, 2.1.1.107 | 282459.5.2381_2.peg or 282459.5.2608_1.peg | -
sirohydrochlorin ferrochelatase | Fe2+ + sirohydrochlorin -> 3 H+ + Siroheme | cytosol | 2.1.1.107, 1.3.1.76, 4.99.1.4 | - | -

Genes: SAS_RS12425, 282459.5.2381_2.peg, 282459.5.2608_1.peg